638 (emmaatlls/git_repository_emma): Amino acids and related molecules
Organism: an organism or community that the file does not name
6 reactions and 2 genes.
The model file names no subsystems; reactions are grouped by the subsystem or pathway that their identifiers have in BiGG, VMH, KEGG or MetaCyc, so a group may be only a fragment of its pathway.

- N2-Acetyl-L-ornithine + H2O → Acetate + L Ornithine in the cytosol. Acetylornithine deacetylase (EC 3.5.1.14, 3.5.1.16), encoded by PIEJJB_00085.
- 2-Oxoglutarate + L Ornithine → L-Glutamate 5-semialdehyde + L-Glutamate in the cytosol. Ornithine transaminase (EC 2.6.1.13), encoded by PIEJJB_01224.
- N-Formimidoyl-L-glutamate + H2O → Formamide + L-Glutamate in the cytosol. Formimidoylglutamase (EC 3.5.3.8), no gene assigned.
- L methionine R oxide + Reduced thioredoxin → H2O + L-Methionine + Oxidized thioredoxin in the cytosol. L methionine R oxide reductase  trdrd, no gene assigned.
- L Methionine S oxide + Reduced thioredoxin → H2O + L-Methionine + Oxidized thioredoxin in the cytosol. L methionine S oxide reductase  trdrd (EC 1.8.4.13, 1.8.4.14), no gene assigned.
- L-Cysteate + H+ → CO2 + Taurine in the cytosol. Sulfinoalanine decarboxylase (EC 4.1.1.15, 4.1.1.29), no gene assigned.